# Triacylglycerol Degradation TG(20:1(13Z)/16:0/22:0) (SMP0013772, PW014636)

Organism: Arabidopsis thaliana
Category: Metabolite Pathway / Metabolic

## Description
In higher plants, the primary seed storage reserve is triacylglycerol rather than carbohydrates. Thus, triacylglycerol degradation is an important pathway from which plants obtain energy for growth. First, triacylglycerol lipase, an enzyme localized to the oil body (storage vacuole) membrane, catalyzes the conversion of a triglyceride into a 1,2-diglyceride. Second, the predicted enzyme diglyceride lipase (coloured orange in the image) is theorized to catalyze the conversion of a 1,2-diglyceride iinto a 2-acylglycerol. Third, a 2-acylglycerol is spontaneously converted into a 1-monoglyceride. Fourth, acylhydrolase catalyzes the conversion of a 1-monoglyceride into glycerol. Fifth, glycerol kinase catalyzes the conversion of glycerol into glycerol 3-phosphate. Sixth, glycerol-3-phosphate dehydrogenase (coloured dark green in the image), localized to the mitochondrial inner membrane, catalyzes the conversion of glycerol 3-phosphate into glycerone phosphate.

## Reactions and transport
1. Water + TG(20:1(13Z)/16:0/22:0) => Hydrogen Ion + Behenic acid + DG(20:1(13Z)/16:0/0:0); catalyst: triacylglycerol lipase (SDP1); EC 3.1.1.3
2. Water + DG(20:1(13Z)/16:0/0:0) => Hydrogen Ion + Paullinic acid + MG(0:0/16:0/0:0); catalyst: diglyceride lipase (?); EC 3.1.1.34/3.1.1.79
3. MG(0:0/16:0/0:0) => MG(16:0/0:0/0:0); spontaneous
4. Water + MG(16:0/0:0/0:0) => Glycerol + Palmitic acid + Hydrogen Ion; catalyst: acylhydrolase (DSEL); EC 3.1.1.23
5. Glycerol + Adenosine triphosphate <=> Adenosine diphosphate + Hydrogen Ion + Glycerol 3-phosphate; catalyst: glycerol kinase (NHO1); EC 2.7.1.30
6. Transport: Glycerol 3-phosphate [Cytosol] => Glycerol 3-phosphate [Mitochondrial Inner Membrane]; transporter: glycerol 3-phosphate transporter (?)
7. Glycerol 3-phosphate + an electron-transfer quinone => Glycerone phosphate + electron-transfer quinol; catalyst: glycerol-3-phosphate dehydrogenase (SDP6); EC 1.1.5.3

## Linked pathways
diacylglycerol and triacylglycerol biosynthesis via TG(20:1(13Z)/16:0/22:0)

## Proteins
glycerol kinase (NHO1, Q9M8L4); acylhydrolase (DSEL, O49523); glycerol 3-phosphate transporter (?, Z0Z000); glycerol-3-phosphate dehydrogenase (SDP6, Q9SS48); diglyceride lipase (?, Z0Z000); triacylglycerol lipase (SDP1, Q9LZA6)

## Metabolites
Adenosine diphosphate; Adenosine triphosphate; Behenic acid; DG(20:1(13Z)/16:0/0:0); Glycerol; Glycerol 3-phosphate; Glycerone phosphate; Hydrogen Ion; MG(0:0/16:0/0:0); MG(16:0/0:0/0:0); Palmitic acid; Paullinic acid; TG(20:1(13Z)/16:0/22:0); Water; an electron-transfer quinone; electron-transfer quinol

## References
PMID 22303259, PMID 21477884, PMID 14756771, PMID 12586344, PMID 11130712, PMID 27862469, PMID 11130713